Biotin metabolism - Pedobacter sp. FW305-3-2-15-E-R2A2
KEGG pathway pedf00780
Organism: Pedobacter sp. FW305-3-2-15-E-R2A2 (Prokaryotes > Bacteria > Bacteroidota > Pedobacter)
Projected from a reference pathway through KEGG orthologs, so not all of it need apply to this organism.
Only part of this genome's gene assignments is listed here.
Class: Metabolism > Metabolism of cofactors and vitamins

Biotin (vitamin H or vitamin B7) is the essential cofactor of biotin-dependent carboxylases, such as pyruvate carboxylase and acetyl-CoA carboxylase. Mammals cannot synthesize biotin, while in bacteria, fungi, and plants it is synthesized from pimelate thioester through different pathways. In E. coli and many organisms, pimelate thioester is derived from malonyl-ACP. The pathway starts with the methylation to malonyl-ACP methyl ester, followed by the fatty acid chain elongation cycle to form pimeloyl-ACP methyl ester, which is then demethylated to form pimeloyl-ACP. Pimeloyl-ACP is converted to biotin through the final four steps in the biotin bicyclic ring assembly, which are conserved among biotin-producing organisms. In B. subtilis, biotin is derived from pimeloyl-ACP formed by oxidative cleavage of long-chain acyl-ACPs. Some bacteria synthesize biotin from pimeloyl-CoA derived from pimelate. Biotin is covalently attached to biotin-dependent carboxylase by biotin protein ligase, also known as holocarboxylase synthase in mammals, to form an active holocarboxylase. After degradation of the biotinylated carboxylase into biocytin, it is further degraded by biotinidase to release free biotin, which is recycled in holocarboxylase synthesis. Biotin is catabolized by beta-oxidation of the valeric acid side chain or oxidation of sulfur in the heterocyclic ring.

Reactions
Malonyl-[acp] methyl ester => 3-Ketoglutaryl-[acp] methyl ester. Malonyl-[acp] methyl ester + Malonyl-[acyl-carrier protein] <=> 3-Ketoglutaryl-[acp] methyl ester + CO2 + Acyl-carrier protein (R10115, EC 2.3.1.179). Catalysed by 3-oxoacyl-[acyl-carrier-protein] synthase II: fabF (AAFF35_10805), fabF (AAFF35_29875).
Glutaryl-[acp] methyl ester => 3-Ketopimeloyl-[acp] methyl ester. Glutaryl-[acp] methyl ester + Malonyl-[acyl-carrier protein] <=> 3-Ketopimeloyl-[acp] methyl ester + CO2 + Acyl-carrier protein (R10119, EC 2.3.1.179). Catalysed by 3-oxoacyl-[acyl-carrier-protein] synthase II: fabF.
8-Amino-7-oxononanoate => 7,8-Diaminononanoate. S-Adenosyl-L-methionine + 8-Amino-7-oxononanoate <=> S-Adenosyl-4-methylthio-2-oxobutanoate + 7,8-Diaminononanoate (R03231, EC 2.6.1.62). Catalysed by adenosylmethionine---8-amino-7-oxononanoate aminotransferase: bioA (AAFF35_08855).
Dethiobiotin => Biotin. Dethiobiotin + Sulfur donor + 2 S-Adenosyl-L-methionine + 2 e- + 2 H+ <=> Biotin + 2 L-Methionine + 2 5'-Deoxyadenosine (R01078, EC 2.8.1.6). Catalysed by biotin synthase: bioB (AAFF35_14785).
